Achromobacter xylosoxidans GCA_013282235.1 (cristalzucsd/Achromobacter_xylosoxidans): Folate Metabolism
Organism: Achromobacter xylosoxidans
8 reactions and 13 genes.
The model file names no subsystems; reactions are grouped by the subsystem or pathway that their identifiers have in BiGG, VMH, KEGG or MetaCyc, so a group may be only a fragment of its pathway.

reaction | equation | compartment | EC | gene rule | PMID
GCALDD: Glycolaldehyde dehydrogenase | NAD+ + H2O + Glycolaldehyde → 2 H+ + Glycolate + NADH | cytoplasm | 1.2.1.21 | G_QKI69228__46__1 [QKI69228.1] or G_QKI70908__46__1 [QKI70908.1] or G_QKI70908__46__1 [QKI70908.1] or G_QKI70908__46__1 [QKI70908.1] or G_QKI72008__46__1 [QKI72008.1] or G_QKI72371__46__1 [QKI72371.1] or G_QKI70019__46__1 [QKI70019.1] or G_QKI70528__46__1 [QKI70528.1] | -
FTHFD: Formyltetrahydrofolate deformylase | 10-Formyltetrahydrofolate + H2O → H+ + 5,6,7,8-Tetrahydrofolate + Formate | cytoplasm | 3.5.1.10 | G_QKI71479__46__1 [QKI71479.1] | -
GLYCL: Glycine Cleavage System | NAD+ + 5,6,7,8-Tetrahydrofolate + Glycine → Ammonium + 5,10-Methylenetetrahydrofolate + NADH + CO2 | cytoplasm | 1.4.4.2, 1.8.1.4, 2.1.2.10 | G_QKI69930__46__1 [QKI69930.1] and G_QKI69928__46__1 [QKI69928.1] and G_QKI69929__46__1 [QKI69929.1] | -
MTHFD: Methylenetetrahydrofolate dehydrogenase (NADP) | NADP+ + 5,10-Methylenetetrahydrofolate ⇌ 5,10-Methenyltetrahydrofolate + NADPH | cytoplasm | 1.5.1.5 | G_QKI72691__46__1 [QKI72691.1] | -
MTHFC: Methenyltetrahydrofolate cyclohydrolase | H2O + 5,10-Methenyltetrahydrofolate ⇌ 10-Formyltetrahydrofolate + H+ | cytoplasm | 3.5.4.9, 1.5.1.15 | G_QKI72691__46__1 [QKI72691.1] | -
THFAT: Tetrahydrofolate aminomethyltransferase | H2O + 5,10-Methenyltetrahydrofolate → H+ + 5-Formyltetrahydrofolate | cytoplasm | 2.1.2.10 | G_QKI69930__46__1 [QKI69930.1] | -
FOMETRi: Aminomethyltransferase | H+ + 5-Formyltetrahydrofolate → H2O + 5,10-Methenyltetrahydrofolate | cytoplasm | 2.1.2.10 | G_QKI69930__46__1 [QKI69930.1] or G_QKI70340__46__1 [QKI70340.1] | -
MTHFR2: 5,10-methylenetetrahydrofolate reductase (NADH) | 2 H+ + 5,10-Methylenetetrahydrofolate + NADH → 5-Methyltetrahydrofolate + NAD+ | cytoplasm | 1.5.1.20 | G_QKI70346__46__1 [QKI70346.1] | -